A KEGG organism pathway
Organism: Dipodomys spectabilis (banner-tailed kangaroo rat) (Eukaryotes > Animals > Mammals > Rodents) (part 12 of 15)
Genes are placed on KEGG's reference pathway by orthology. The organism may not use every step.

## Further reactions
- L-Noradrenaline <=> L-Normetanephrine. S-Adenosyl-L-methionine + L-Noradrenaline <=> S-Adenosyl-L-homocysteine + L-Normetanephrine (R02534, EC 2.1.1.6). Catalysed by catechol O-methyltransferase: Comt, 122114354.
- L-Normetanephrine <=> 3-Methoxy-4-hydroxyphenylglycolaldehyde. L-Normetanephrine + H2O + Oxygen <=> 3-Methoxy-4-hydroxyphenylglycolaldehyde + Ammonia + Hydrogen peroxide (R04893, EC 1.4.3.4). Catalysed by monoamine oxidase: 122110911, Maob.
- L-Glutamate 5-semialdehyde <=> L-Glutamate. L-Glutamate 5-semialdehyde + NAD+ + H2O <=> L-Glutamate + NADH + H+ (R00245, EC 1.2.1.88). Catalysed by 1-pyrroline-5-carboxylate dehydrogenase: Aldh4a1.
- 3'-Phosphoadenylyl sulfate <=> Adenylyl sulfate. 3'-Phosphoadenylyl sulfate + H2O <=> Adenylyl sulfate + Orthophosphate (R00508, EC 3.1.3.7). Catalysed by 3'(2'), 5'-bisphosphate nucleotidase: Bpnt1 (122109608); Golgi-resident PAP phosphatase: Bpnt2 (122095670).
- D-Galactose <=> Galactitol. D-Galactose + NADH + H+ <=> Galactitol + NAD+ (R01093, EC 1.1.1.21). Catalysed by aldehyde reductase: 122099550, 122099554, 122099557.
- D-Galactose <=> Galactitol. D-Galactose + NADPH + H+ <=> Galactitol + NADP+ (R01095, EC 1.1.1.21). Catalysed by aldehyde reductase: 122099550, 122099554, 122099557.
- UDP-alpha-D-galactose <=> Lactose. UDP-alpha-D-galactose + D-Glucose <=> UDP + Lactose (R00503, EC 2.4.1.22). Catalysed by alpha-lactalbumin: Lalba (122106268); beta-1,4-galactosyltransferase 1: B4galt1; beta-1,4-galactosyltransferase 2: B4galt2.
- Lactose <=> alpha-D-Glucose + D-Galactose. Lactose + H2O <=> alpha-D-Glucose + D-Galactose (R01678, EC 3.2.1.108, 3.2.1.23). Catalysed by lactase-phlorizin hydrolase: Lct (122110822); beta-galactosidase: Glb1.
- Raffinose <=> Sucrose. Raffinose + H2O <=> D-Galactose + Sucrose (R01103, EC 3.2.1.22). Catalysed by alpha-galactosidase: Gla (122096890).
- Melibiose <=> D-Glucose. Melibiose + H2O <=> D-Galactose + D-Glucose (R01101, EC 3.2.1.22). Catalysed by alpha-galactosidase: Gla.
- D-Gal alpha 1->6D-Gal alpha 1->6D-Glucose <=> D-Galactose. D-Gal alpha 1->6D-Gal alpha 1->6D-Glucose + H2O <=> D-Galactose + Melibiose (R05549, EC 3.2.1.22). Catalysed by alpha-galactosidase: Gla.
- Raffinose <=> Stachyose. Stachyose + H2O <=> Raffinose + D-Galactose (R03634, EC 3.2.1.22). Catalysed by alpha-galactosidase: Gla.
- 1-Alkyl-2-acylglycerol <=> 1-Alkyl-2-acylglycerophosphoethanolamine. CDP-ethanolamine + 1-Alkyl-2-acylglycerol <=> CMP + 1-Alkyl-2-acylglycerophosphoethanolamine (R06364, EC 2.7.8.1). Catalysed by ethanolaminephosphotransferase: Selenoi; choline/ethanolamine phosphotransferase: Cept1.
- sn-Glycerol 3-phosphate <=> Glycerone phosphate. sn-Glycerol 3-phosphate + NAD+ <=> Glycerone phosphate + NADH + H+ (R00842, EC 1.1.1.8). Catalysed by glycerol-3-phosphate dehydrogenase (NAD+): Gpd1l (122096054), Gpd1 (122106256).
- sn-Glycerol 3-phosphate <=> Glycerol. ATP + Glycerol <=> ADP + sn-Glycerol 3-phosphate (R00847, EC 2.7.1.30). Catalysed by glycerol kinase: 122103940, Gk2 (122106797), Gk (122118589).
- sn-Glycerol 3-phosphate <=> Glycerone phosphate. sn-Glycerol 3-phosphate + FAD <=> Glycerone phosphate + FADH2 (R00848, EC 1.1.5.3). Catalysed by glycerol-3-phosphate dehydrogenase: Gpd2 (122110830).
- Acylglycerone phosphate <=> O-Alkylglycerone phosphate. Acylglycerone phosphate + Long-chain alcohol <=> O-Alkylglycerone phosphate + Long-chain acid anion (R04311, EC 2.5.1.26). Catalysed by alkyldihydroxyacetonephosphate synthase: Agps (122114969).
- 1-Alkyl-2-acetyl-sn-glycerol <=> 2-Acetyl-1-alkyl-sn-glycero-3-phosphocholine. CDP-choline + 1-Alkyl-2-acetyl-sn-glycerol <=> CMP + 2-Acetyl-1-alkyl-sn-glycero-3-phosphocholine (R04321, EC 2.7.8.2). Catalysed by diacylglycerol cholinephosphotransferase: Chpt1; choline/ethanolamine phosphotransferase: Cept1.
- 2-Acetyl-1-alkyl-sn-glycero-3-phosphocholine <=> 1-Organyl-2-lyso-sn-glycero-3-phosphocholine. Acetyl-CoA + 1-Organyl-2-lyso-sn-glycero-3-phosphocholine <=> CoA + 2-Acetyl-1-alkyl-sn-glycero-3-phosphocholine (R03437, EC 2.3.1.67). Catalysed by lysophosphatidylcholine acyltransferase / lyso-PAF acetyltransferase: 122111629, Lpcat2 (122116305), Lpcat1 (122120951); lysophospholipid acyltransferase: Lpcat4 (122114488).
- 1-Organyl-2-lyso-sn-glycero-3-phosphocholine <=> 1-Radyl-2-acyl-sn-glycero-3-phosphocholine. Acyl-CoA + 1-Organyl-2-lyso-sn-glycero-3-phosphocholine <=> CoA + 1-Radyl-2-acyl-sn-glycero-3-phosphocholine (R03438, EC 2.3.1.23). Catalysed by lysophosphatidylcholine acyltransferase / lyso-PAF acetyltransferase: 122111629, Lpcat2, Lpcat1.
- 1-Organyl-2-lyso-sn-glycero-3-phosphocholine <=> 1-Radyl-2-acyl-sn-glycero-3-phosphocholine. 1-Radyl-2-acyl-sn-glycero-3-phosphocholine + H2O <=> 1-Organyl-2-lyso-sn-glycero-3-phosphocholine + Carboxylate (R07387, EC 3.1.1.4). Catalysed by secretory phospholipase A2: Pla2g3, Pla2g1b, Pla2g2d, Pla2g2a, Pla2g5, Pla2g2c, Pla2g2f, Pla2g2e, Pla2g12b, 122123709, Pla2g12a; phospholipase B1, membrane-associated: Plb1; cytosolic phospholipase A2: Pla2g4a, Pla2g4e, Pla2g4f, 122114610, Pla2g4d, Pla2g4c; calcium-independent phospholipase A2: Pla2g6; HRAS-like suppressor 3: 122105326.
- 2-Acetyl-1-alkyl-sn-glycero-3-phosphocholine <=> 1-Organyl-2-lyso-sn-glycero-3-phosphocholine. 2-Acetyl-1-alkyl-sn-glycero-3-phosphocholine + H2O <=> 1-Organyl-2-lyso-sn-glycero-3-phosphocholine + Acetate (R04452, EC 3.1.1.47). Catalysed by platelet-activating factor acetylhydrolase: Pla2g7 (122101611), Pafah2 (122115298); platelet-activating factor acetylhydrolase IB subunit alpha: Pafah1b1 (122103549); platelet-activating factor acetylhydrolase IB subunit beta/gamma: Pafah1b3 (122097379), 122101052, Pafah1b2 (122110264).
- 1,2-Diacyl-sn-glycerol <=> Phosphatidate. ATP + 1,2-Diacyl-sn-glycerol <=> ADP + Phosphatidate (R02240, EC 2.7.1.107). Catalysed by diacylglycerol kinase (ATP): Dgkg (122097437), Dgkq (122102196), Dgke (122103220), Dgkz (122104890), Dgki (122105915), Dgkd (122107377), Dgkh (122112783), Dgkk (122121044), Dgkb (122121556), Dgka (122124049).
- N-Acetyl-D-glucosamine 6-phosphate <=> D-Glucosamine 6-phosphate. N-Acetyl-D-glucosamine 6-phosphate + H2O <=> D-Glucosamine 6-phosphate + Acetate (R02059, EC 3.5.1.25). Catalysed by N-acetylglucosamine-6-phosphate deacetylase: Amdhd2 (122123900).
- cis-4-Hydroxy-D-proline <=> 1-Pyrroline-4-hydroxy-2-carboxylate. cis-4-Hydroxy-D-proline + Oxygen <=> 1-Pyrroline-4-hydroxy-2-carboxylate + Hydrogen peroxide (R04221, EC 1.4.3.3). Catalysed by D-amino-acid oxidase: Dao.
- 3-(Methylthio)propanoate <=> 1,2-Dihydroxy-5-(methylthio)pent-1-en-3-one. 1,2-Dihydroxy-5-(methylthio)pent-1-en-3-one + Oxygen <=> 3-(Methylthio)propanoate + Formate + CO (R07363, EC 1.13.11.53). Catalysed by 1,2-dihydroxy-3-keto-5-methylthiopentene dioxygenase: Adi1.
- Ethylene oxide <=> Ethylene glycol. Ethylene oxide + H2O <=> Ethylene glycol (R05842, EC 3.3.2.10). Catalysed by soluble epoxide hydrolase / lipid-phosphate phosphatase: Ephx2 (122123504).
- Phytic acid <=> 1-Diphosinositol pentakisphosphate. ATP + Phytic acid <=> ADP + 1-Diphosinositol pentakisphosphate (R05799, EC 2.7.4.24). Catalysed by inositol-hexakisphosphate/diphosphoinositol-pentakisphosphate 1-kinase: Ppip5k1 (122114395), Ppip5k2 (122117090).
- 1-Diphosinositol pentakisphosphate <=> 1D-myo-Inositol 1,5-bis(diphosphate) 2,3,4,6-tetrakisphosphate. ATP + 1-Diphosinositol pentakisphosphate <=> ADP + 1D-myo-Inositol 1,5-bis(diphosphate) 2,3,4,6-tetrakisphosphate (R10548, EC 2.7.4.21). Catalysed by inositol-hexakisphosphate 5-kinase: Ip6k2 (122095562), Ip6k1 (122095641), Ip6k3 (122111511).
- Phytic acid <=> 5-PP-InsP5. ATP + Phytic acid <=> ADP + 5-PP-InsP5 (R09087, EC 2.7.4.21). Catalysed by inositol-hexakisphosphate 5-kinase: Ip6k2, Ip6k1, Ip6k3.
- 5-PP-InsP5 <=> 1D-myo-Inositol 1,5-bis(diphosphate) 2,3,4,6-tetrakisphosphate. ATP + 5-PP-InsP5 <=> ADP + 1D-myo-Inositol 1,5-bis(diphosphate) 2,3,4,6-tetrakisphosphate (R08964, EC 2.7.4.24). Catalysed by inositol-hexakisphosphate/diphosphoinositol-pentakisphosphate 1-kinase: Ppip5k1, Ppip5k2.
- Calcidiol <=> Secalciferol. Calcidiol + 2 Reduced adrenal ferredoxin + 2 H+ + Oxygen <=> Secalciferol + 2 Oxidized adrenal ferredoxin + H2O (R09516, EC 1.14.15.16). Catalysed by vitamin D3 24-hydroxylase: 122124591.
- Calcitriol <=> Calcitetrol. Calcitriol + 2 Reduced adrenal ferredoxin + 2 H+ + Oxygen <=> Calcitetrol + 2 Oxidized adrenal ferredoxin + H2O (R09515, EC 1.14.15.16). Catalysed by vitamin D3 24-hydroxylase: 122124591.
- 1-Acylglycerol <=> 1-Acyl-sn-glycerol 3-phosphate. ATP + 1-Acylglycerol <=> ADP + 1-Acyl-sn-glycerol 3-phosphate (R02757, EC 2.7.1.94). Catalysed by acylglycerol kinase: Agk (122105977).
- 1-Acylglycerol <=> 1,2-Diacyl-sn-glycerol. Acyl-CoA + 1-Acylglycerol <=> CoA + 1,2-Diacyl-sn-glycerol (R03755, EC 2.3.1.22). Catalysed by 2-acylglycerol O-acyltransferase 2: Mogat2 (122115707).
- 1-Acylglycerol <=> 1,2-Diacyl-sn-glycerol. 2,3-Dehydroacyl-CoA + 1-Acylglycerol <=> CoA + 1,2-Diacyl-sn-glycerol (R03756, EC 2.3.1.22). Catalysed by 2-acylglycerol O-acyltransferase 2: Mogat2.
- Lactosylceramide <=> Globotriaosylceramide. H2O + Globotriaosylceramide <=> D-Galactose + Lactosylceramide (R05961, EC 3.2.1.22). Catalysed by alpha-galactosidase: Gla.
- Globotriaosylceramide <=> Globoside. H2O + Globoside <=> N-Acetyl-D-galactosamine + Globotriaosylceramide (R05963, EC 3.2.1.52). Catalysed by hexosaminidase: Hexb, Hexa.
- Globoside <=> Galactosylgloboside. UDP-D-galactose + Globoside <=> UDP + Galactosylgloboside (R05964, EC 2.4.1.-). Catalysed by beta-1,3-galactosyltransferase 5: B3galt5.
- Galactosylgloboside <=> Monosialylgalactosylgloboside. CMP-N-acetylneuraminate + Galactosylgloboside <=> CMP + Monosialylgalactosylgloboside (R05967, EC 2.4.3.2). Catalysed by beta-galactoside alpha-2,3-sialyltransferase (sialyltransferase 4A): St3gal1; beta-galactoside alpha-2,3-sialyltransferase (sialyltransferase 4B): St3gal2.
- Monosialylgalactosylgloboside <=> V3(NeuAc)2-Gb5Cer. Monosialylgalactosylgloboside + CMP-N-acetylneuraminate <=> V3(NeuAc)2-Gb5Cer + CMP (R13175, EC 2.4.3.8). Catalysed by alpha-N-acetylneuraminate alpha-2,8-sialyltransferase (sialyltransferase 8A): 122102811.
- Globoside <=> IV4-alpha-Gal-Gb4Cer. UDP-D-galactose + Globoside <=> UDP + IV4-alpha-Gal-Gb4Cer (R11376, EC 2.4.1.228). Catalysed by lactosylceramide 4-alpha-galactosyltransferase: A4galt.
- IV4-alpha-Gal-Gb4Cer <=> NORint. UDP-N-acetyl-D-galactosamine + IV4-alpha-Gal-Gb4Cer <=> UDP + NORint (R11379, EC 2.4.1.79). Catalysed by galactosylgalactosylglucosylceramide beta-D-acetylgalactosaminyltransferase: B3galnt1.
- NORint <=> NOR2 antigen. UDP-D-galactose + NORint <=> UDP + NOR2 antigen (R11377, EC 2.4.1.228). Catalysed by lactosylceramide 4-alpha-galactosyltransferase: A4galt.
- Lactosylceramide <=> iGb3-Cer. UDP-D-galactose + Lactosylceramide <=> UDP + iGb3-Cer (R11320, EC 2.4.1.87). Catalysed by alpha-1,3-galactosyltransferase 2: A3galt2 (122106733).
- GM3 <=> GM2. UDP-N-acetyl-D-galactosamine + GM3 <=> UDP + GM2 (R05939, EC 2.4.1.92). Catalysed by (N-Acetylneuraminyl)-galactosylglucosylceramide N-acetylgalactosaminyltransferase: B4galnt1 (122124387).
- GM2 <=> GM1. UDP-D-galactose + GM2 <=> UDP + GM1 (R05941, EC 2.4.1.62). Catalysed by ganglioside galactosyltransferase: B3galt4 (122111356).
- GM1 <=> GD1a. CMP-N-acetylneuraminate + GM1 <=> CMP + GD1a (R05942, EC 2.4.3.2). Catalysed by beta-galactoside alpha-2,3-sialyltransferase (sialyltransferase 4A): St3gal1; beta-galactoside alpha-2,3-sialyltransferase (sialyltransferase 4B): St3gal2.
- GD1a <=> GT1a. CMP-N-acetylneuraminate + GD1a <=> CMP + GT1a (R05943, EC 2.4.3.-). Catalysed by alpha-N-acetyl-neuraminate alpha-2,8-sialyltransferase (sialyltransferase 8E): St8sia5.
- GM2 <=> GM1. GM1 + H2O <=> GM2 + D-Galactose (R06010, EC 3.2.1.23). Catalysed by beta-galactosidase: Glb1.
- GM3 <=> GM2. GM2 + H2O <=> GM3 + N-Acetyl-D-galactosamine (R06004, EC 3.2.1.52). Catalysed by hexosaminidase: Hexb, Hexa.
- GD3 <=> GD2. UDP-N-acetyl-D-galactosamine + GD3 <=> UDP + GD2 (R05946, EC 2.4.1.92). Catalysed by (N-Acetylneuraminyl)-galactosylglucosylceramide N-acetylgalactosaminyltransferase: B4galnt1.
- GD2 <=> GD1b. UDP-D-galactose + GD2 <=> UDP + GD1b (R05948, EC 2.4.1.62). Catalysed by ganglioside galactosyltransferase: B3galt4.
- GD1b <=> GT1b. CMP-N-acetylneuraminate + GD1b <=> CMP + GT1b (R05949, EC 2.4.3.2). Catalysed by beta-galactoside alpha-2,3-sialyltransferase (sialyltransferase 4A): St3gal1; beta-galactoside alpha-2,3-sialyltransferase (sialyltransferase 4B): St3gal2.
- GT1b <=> GQ1b. CMP-N-acetylneuraminate + GT1b <=> CMP + GQ1b (R05950, EC 2.4.99.-). Catalysed by alpha-N-acetyl-neuraminate alpha-2,8-sialyltransferase (sialyltransferase 8E): St8sia5.
- GT3 <=> GT2. UDP-N-acetyl-D-galactosamine + GT3 <=> UDP + GT2 (R05952, EC 2.4.1.92). Catalysed by (N-Acetylneuraminyl)-galactosylglucosylceramide N-acetylgalactosaminyltransferase: B4galnt1.
- GT2 <=> GT1c. UDP-D-galactose + GT2 <=> UDP + GT1c (R05953, EC 2.4.1.62). Catalysed by ganglioside galactosyltransferase: B3galt4.
- Choline phosphate <=> Choline. Choline phosphate + H2O <=> Choline + Orthophosphate (R06871, EC 3.1.3.75). Catalysed by phosphoethanolamine/phosphocholine phosphatase: Phospho1 (122102114).
- Phosphatidylethanolamine <=> Phosphatidate. Phosphatidylethanolamine + H2O <=> Ethanolamine + Phosphatidate (R02051, EC 3.1.4.4). Catalysed by phospholipase D1/2: Pld1, Pld2; phospholipase D3/4: Pld3, Pld4.
- Phosphatidylethanolamine <=> Phosphatidylserine. Phosphatidylethanolamine + L-Serine <=> Phosphatidylserine + Ethanolamine (R07376, EC 2.7.8.29). Catalysed by phosphatidylserine synthase 2: Ptdss2 (122095003).
- CDP-diacylglycerol <=> Phosphatidylglycerophosphate. CDP-diacylglycerol + sn-Glycerol 3-phosphate <=> CMP + Phosphatidylglycerophosphate (R01801, EC 2.7.8.5). Catalysed by CDP-diacylglycerol---glycerol-3-phosphate 3-phosphatidyltransferase: Pgs1 (122096597).
- CDP-diacylglycerol + Phosphatidylglycerol <=> Cardiolipin. Phosphatidylglycerol + CDP-diacylglycerol <=> Cardiolipin + CMP (R02030, EC 2.7.8.41). Catalysed by cardiolipin synthase (CMP-forming): Crls1 (122120325).
- D-Glucose 6-phosphate <=> D-Glucose. ATP + D-Glucose <=> ADP + D-Glucose 6-phosphate (R00299, EC 2.7.1.1, 2.7.1.2). Catalysed by hexokinase: Hk3, 122098737, Hk1, Hkdc1, Hk2; glucokinase: Gck.
- D-Glucose 6-phosphate <=> D-Glucose. D-Glucose 6-phosphate + H2O <=> D-Glucose + Orthophosphate (R00303, EC 3.1.3.9). Catalysed by glucose-6-phosphatase: G6pc3, G6pc1, G6pc2.
- D-Glucose 6-phosphate <=> D-Fructose 6-phosphate (R00771, EC 5.3.1.9). Catalysed by glucose-6-phosphate isomerase: Gpi.
- D-Glucose 6-phosphate <=> 1D-myo-Inositol 3-phosphate (R07324, EC 5.5.1.4). Catalysed by myo-inositol-1-phosphate synthase: Isyna1 (122100861).
- D-Ornithine <=> 5-Amino-2-oxopentanoic acid. D-Ornithine + H2O + Oxygen <=> 5-Amino-2-oxopentanoic acid + Ammonia + Hydrogen peroxide (R02457, EC 1.4.3.3). Catalysed by D-amino-acid oxidase: Dao.
- Lactosylceramide <=> Glucosylceramide. Lactosylceramide + H2O <=> Glucosylceramide + D-Galactose (R03355, EC 3.2.1.23). Catalysed by beta-galactosidase: Glb1.
- Lactosylceramide <=> GA2. UDP-N-acetyl-D-galactosamine + Lactosylceramide <=> UDP + GA2 (R05938, EC 2.4.1.92). Catalysed by (N-Acetylneuraminyl)-galactosylglucosylceramide N-acetylgalactosaminyltransferase: B4galnt1.
- GA2 <=> Asialo-GM1. UDP-D-galactose + GA2 <=> UDP + Asialo-GM1 (R05956, EC 2.4.1.62). Catalysed by ganglioside galactosyltransferase: B3galt4.
- Asialo-GM1 <=> GM1b. CMP-N-acetylneuraminate + Asialo-GM1 <=> CMP + GM1b (R05957, EC 2.4.3.2). Catalysed by beta-galactoside alpha-2,3-sialyltransferase (sialyltransferase 4A): St3gal1; beta-galactoside alpha-2,3-sialyltransferase (sialyltransferase 4B): St3gal2.
- GM1b <=> GD1c. CMP-N-acetylneuraminate + GM1b <=> CMP + GD1c (R05958). Catalysed by alpha-N-acetyl-neuraminate alpha-2,8-sialyltransferase (sialyltransferase 8E): St8sia5.
- Lactosylceramide <=> Lactosylceramide sulfate. 3'-Phosphoadenylyl sulfate + Lactosylceramide <=> Adenosine 3',5'-bisphosphate + Lactosylceramide sulfate (R12960, EC 2.8.2.11). Catalysed by galactosylceramide sulfotransferase: Gal3st1.
- Lactosylceramide sulfate <=> Gangliotriaosylceramide-II3 sulfate. UDP-N-acetyl-D-galactosamine + Lactosylceramide sulfate <=> UDP + Gangliotriaosylceramide-II3 sulfate (R12962, EC 2.4.1.92). Catalysed by (N-Acetylneuraminyl)-galactosylglucosylceramide N-acetylgalactosaminyltransferase: B4galnt1.
- Lactosylceramide sulfate <=> Gangliotriaosylceramide-II3 sulfate. Gangliotriaosylceramide-II3 sulfate + H2O <=> Lactosylceramide sulfate + N-Acetyl-D-galactosamine (R12963, EC 3.2.1.52). Catalysed by hexosaminidase: Hexb, Hexa.
- Lactosylceramide <=> Lactosylceramide sulfate. Lactosylceramide sulfate + H2O <=> Lactosylceramide + Sulfate (R12961, EC 3.1.6.8). Catalysed by arylsulfatase A: Arsa.
- Glutathione <=> Cys-Gly. Glutathione + H2O <=> Cys-Gly + L-Glutamate (R00494, EC 3.4.19.13). Catalysed by gamma-glutamyltranspeptidase / glutathione hydrolase: Ggt6 (122108630), Ggt7 (122120289); gamma-glutamyltranspeptidase / glutathione hydrolase / leukotriene-C4 hydrolase: Ggt1 (122095864), Ggt5 (122095865).
- Cys-Gly <=> Glycine + L-Cysteine. Cys-Gly + H2O <=> L-Cysteine + Glycine (R00899, EC 3.4.11.1, 3.4.11.2). Catalysed by aminopeptidase N: Anpep (122099993); cytosol aminopeptidase: Lap3 (122104068).
- Glutathione <=> (5-L-Glutamyl)-L-amino acid. Glutathione + L-Amino acid <=> Cys-Gly + (5-L-Glutamyl)-L-amino acid (R01262, EC 2.3.2.2). Catalysed by gamma-glutamyltranspeptidase / glutathione hydrolase: Ggt6, Ggt7; gamma-glutamyltranspeptidase / glutathione hydrolase / leukotriene-C4 hydrolase: Ggt1, Ggt5.
- (5-L-Glutamyl)-L-amino acid <=> 5-Oxoproline. (5-L-Glutamyl)-L-amino acid <=> 5-Oxoproline + L-Amino acid (R03749, EC 4.3.2.9). Catalysed by gamma-glutamylcyclotransferase: Ggct.
- Glutathione <=> R-S-Glutathione. RX + Glutathione <=> Halide + R-S-Glutathione (R03522, EC 2.5.1.18). Catalysed by glutathione S-transferase: 122095885, 122095930, 122095972, 122101582, 122101584, 122101585, 122101586, Mgst1 (122102713), Mgst3 (122106063), Gstm3 (122108196), 122108206, 122108215, 122108223, 122108253, 122108258, 122108271, 122108287, Gsto2 (122115922), Gsto1 (122115966), Mgst2 (122127203); prostaglandin-H2 D-isomerase / glutathione transferase: Hpgds (122127126); glutathione S-transferase kappa 1: Gstk1 (122105967); glutathione S-transferase P: 122105104, 122105105; glutathione transferase: Lancl1 (122107432).
- R-S-Glutathione <=> R-S-Cysteinylglycine. R-S-Glutathione + H2O <=> R-S-Cysteinylglycine + L-Glutamate (R03916, EC 2.3.2.2). Catalysed by gamma-glutamyltranspeptidase / glutathione hydrolase: Ggt6, Ggt7; gamma-glutamyltranspeptidase / glutathione hydrolase / leukotriene-C4 hydrolase: Ggt1, Ggt5.
- R-S-Cysteinylglycine <=> S-Substituted L-cysteine. R-S-Cysteinylglycine + H2O <=> S-Substituted L-cysteine + Glycine (R04951, EC 3.4.11.1, 3.4.11.2). Catalysed by aminopeptidase N: Anpep; cytosol aminopeptidase: Lap3.
- S-Substituted L-cysteine <=> S-Substituted N-acetyl-L-cysteine. Acetyl-CoA + S-Substituted L-cysteine <=> CoA + S-Substituted N-acetyl-L-cysteine (R04950, EC 2.3.1.80). Catalysed by N-acetyltransferase 8: 122125133, 122125135, 122125153, 122125159.
- Glutathione disulfide <=> Glutathione. 2 Glutathione + NADP+ <=> Glutathione disulfide + NADPH + H+ (R00115, EC 1.8.1.7). Catalysed by glutathione reductase (NADPH): Gsr (122126931).
- Glutathione <=> 5-Oxoproline + Cys-Gly. Glutathione <=> Cys-Gly + 5-Oxoproline (R11861, EC 4.3.2.7). Catalysed by glutathione-specific gamma-glutamylcyclotransferase: Chac1 (122114630), Chac2 (122117467).
- Glutathione disulfide <=> Glutathione. Hydrogen peroxide + 2 Glutathione <=> Glutathione disulfide + 2 H2O (R00274, EC 1.11.1.9). Catalysed by glutathione peroxidase: Gpx1 (122095682), Gpx7 (122108874), Gpx6 (122111078), Gpx3 (122115495), Gpx8 (122117206), Gpx2 (122117968).
- Glutathione disulfide <=> Glutathione. Insulin + 2 Glutathione <=> Reduced insulin + Glutathione disulfide (R02824, EC 1.8.4.2). Catalysed by protein-disulfide reductase (glutathione): Txndc12 (122104420).
- Glutathione disulfide <=> Glutathione. Lipid hydroperoxide + 2 Glutathione <=> Lipid + Glutathione disulfide + 2 H2O (R03167, EC 1.11.1.12). Catalysed by phospholipid-hydroperoxide glutathione peroxidase: Gpx4 (122122854).
- Glutathione disulfide <=> Glutathione. Protein dithiol + Glutathione disulfide <=> Protein disulfide + 2 Glutathione (R03915, EC 1.8.4.2). Catalysed by protein-disulfide reductase (glutathione): Txndc12.
- Glutathione disulfide <=> Glutathione. 2 Glutathione + ROOH <=> Glutathione disulfide + H2O + ROH (R12578, EC 1.11.1.27). Catalysed by peroxiredoxin 6: Prdx6.
- Lc4Cer <=> 3'-isoLM1. CMP-N-acetylneuraminate + Lc4Cer <=> CMP + 3'-isoLM1 (R06153, EC 2.4.3.6). Catalysed by N-acetyllactosaminide alpha-2,3-sialyltransferase (sialyltransferase 6): St3gal3 (122109455); beta-galactoside alpha-2,3-sialyltransferase (sialyltransferase 4C): St3gal4 (122104205).
- Lc4Cer <=> IV2Fuc-Lc4Cer. GDP-L-fucose + Lc4Cer <=> GDP + IV2Fuc-Lc4Cer (R06156, EC 2.4.1.69). Catalysed by galactoside 2-L-fucosyltransferase 1/2: 122125587, Fut1 (122125760), 122125806, 122125807, 122125827, 122125850.
- IV2Fuc-Lc4Cer <=> Type IB glycolipid. UDP-D-galactose + IV2Fuc-Lc4Cer <=> UDP + Type IB glycolipid (R06168, EC 2.4.1.37). Catalysed by histo-blood group ABO system transferase: 122108875, 122108883, 122108982, 122109075, 122109078.
- Lc4Cer <=> (Gal)3 (Glc)1 (GlcNAc)1 (Cer)1. UDP-D-galactose + Lc4Cer <=> UDP + G00038 (R06169, EC 2.4.1.87). Catalysed by N-acetyllactosaminide 3-alpha-galactosyltransferase: Ggta1 (122107087).
- (Gal)3 (Glc)1 (GlcNAc)1 (Cer)1 <=> Type IB glycolipid. GDP-L-fucose + G00038 <=> GDP + Type IB glycolipid (R06170, EC 2.4.1.69). Catalysed by galactoside 2-L-fucosyltransferase 1/2: 122125587, Fut1, 122125806, 122125807, 122125827, 122125850.
- Paragloboside <=> nLc5Cer. UDP-N-acetyl-D-glucosamine + Paragloboside <=> UDP + nLc5Cer (R05975, EC 2.4.1.149). Catalysed by N-acetyllactosaminide beta-1,3-N-acetylglucosaminyltransferase: B3gnt2 (122117461); beta-1,3-N-acetylglucosaminyltransferase 3: B3gnt3 (122100853); beta-1,3-N-acetylglucosaminyltransferase 4: B3gnt4 (122098497).
- nLc5Cer <=> nLc6Cer. UDP-D-galactose + nLc5Cer <=> UDP + nLc6Cer (R06033, EC 2.4.1.-). Catalysed by beta-1,4-galactosyltransferase 1: B4galt1; beta-1,4-galactosyltransferase 3: B4galt3; beta-1,4-galactosyltransferase 4: B4galt4.
- nLc6Cer <=> (Gal)3 (Glc)1 (GlcNAc)3 (Cer)1. UDP-N-acetyl-D-glucosamine + nLc6Cer <=> UDP + G00077 (R06189, EC 2.4.1.150). Catalysed by N-acetyllactosaminide beta-1,6-N-acetylglucosaminyltransferase: 122106996.
- Paragloboside <=> IV3Gala-nLc4-Cer. UDP-D-galactose + Paragloboside <=> UDP + IV3Gala-nLc4-Cer (R05978, EC 2.4.1.87). Catalysed by N-acetyllactosaminide 3-alpha-galactosyltransferase: Ggta1.
- IV3Gala-nLc4-Cer <=> Type II B antigen. GDP-L-fucose + IV3Gala-nLc4-Cer <=> GDP + Type II B antigen (R06027, EC 2.4.1.-). Catalysed by galactoside 2-L-fucosyltransferase 1/2: 122125587, Fut1, 122125806, 122125807, 122125827, 122125850.
- Paragloboside <=> IV2Fuc-nLc4Cer. GDP-L-fucose + Paragloboside <=> GDP + IV2Fuc-nLc4Cer (R06024, EC 2.4.1.69). Catalysed by galactoside 2-L-fucosyltransferase 1/2: 122125587, Fut1, 122125806, 122125807, 122125827, 122125850.
- IV2Fuc-nLc4Cer <=> Type II B antigen. UDP-D-galactose + IV2Fuc-nLc4Cer <=> UDP + Type II B antigen (R06029, EC 2.4.1.37). Catalysed by histo-blood group ABO system transferase: 122108875, 122108883, 122108982, 122109075, 122109078.
- IV2Fuc-nLc4Cer <=> III3,IV2Fuc-nLc4Cer. GDP-L-fucose + IV2Fuc-nLc4Cer <=> GDP + III3,IV2Fuc-nLc4Cer (R06095, EC 2.4.1.152, 2.4.1.65, 2.4.1.-). Catalysed by 4-galactosyl-N-acetylglucosaminide 3-alpha-L-fucosyltransferase: Fut9 (122107752); galactoside alpha-1,3-fucosyltransferase 4: Fut4 (122101173); galactoside alpha-1,3-fucosyltransferase 5: 122122711, 122122712, 122122713, 122122847.
- Paragloboside <=> III3Fuc-nLc4Cer. GDP-L-fucose + Paragloboside <=> GDP + III3Fuc-nLc4Cer (R06025, EC 2.4.1.152, 2.4.1.65, 2.4.1.-). Catalysed by 4-galactosyl-N-acetylglucosaminide 3-alpha-L-fucosyltransferase: Fut9; galactoside alpha-1,3-fucosyltransferase 4: Fut4; galactoside alpha-1,3-fucosyltransferase 5: 122122711, 122122712, 122122713, 122122847.
- Paragloboside <=> IV4Gala-nLc4-Cer. UDP-D-galactose + Paragloboside <=> UDP + IV4Gala-nLc4-Cer (R11375, EC 2.4.1.228). Catalysed by lactosylceramide 4-alpha-galactosyltransferase: A4galt.
- Paragloboside <=> PX2. UDP-N-acetyl-D-galactosamine + Paragloboside <=> UDP + PX2 (R11378, EC 2.4.1.79). Catalysed by galactosylgalactosylglucosylceramide beta-D-acetylgalactosaminyltransferase: B3galnt1.
- L-Fucose <=> L-Fucono-1,5-lactone. L-Fucose + NAD+ <=> L-Fucono-1,5-lactone + NADH + H+ (R08926, EC 1.1.1.122). Catalysed by D-threo-aldose 1-dehydrogenase: Hsd17b14.
- Dolichyl diphosphate <=> Dolichyl phosphate. Dolichyl diphosphate + H2O <=> Dolichyl phosphate + Orthophosphate (R01004, EC 3.6.1.43). Catalysed by dolichyldiphosphatase: Dolpp1 (122109079).
- Peptide <=> L-Proline. Peptide + H2O <=> L-Proline + Peptide (R00135, EC 3.4.11.5). Catalysed by cytosol aminopeptidase: Lap3.
- Pyridoxal <=> Pyridoxal phosphate. Pyridoxal phosphate + H2O <=> Pyridoxal + Orthophosphate (R00173, EC 3.1.3.74). Catalysed by pyridoxal phosphatase: Pdxp; pyridoxal phosphate phosphatase PHOSPHO2: Phospho2.
- P1,P3-Bis(5'-adenosyl) triphosphate <=> ADP. P1,P3-Bis(5'-adenosyl) triphosphate + H2O <=> ADP + AMP (R00187, EC 3.6.1.29). Catalysed by bis(5'-adenosyl)-triphosphatase: Fhit (122108224); ectonucleotide pyrophosphatase/phosphodiesterase family member 4: Enpp4 (122101515).
- 4-Hydroxy-2-oxoglutarate <=> Glyoxylate. 4-Hydroxy-2-oxoglutarate <=> Pyruvate + Glyoxylate (R00470, EC 4.1.3.16). Catalysed by 4-hydroxy-2-oxoglutarate aldolase: Hoga1.
- L-Asparagine <=> L-Aspartate. L-Asparagine + H2O <=> L-Aspartate + Ammonia (R00485, EC 3.5.1.1). Catalysed by L-asparaginase / beta-aspartyl-peptidase: Asrgl1 (122104844).
- L-Asparagine <=> L-Aspartate. ATP + L-Aspartate + L-Glutamine + H2O <=> AMP + Diphosphate + L-Asparagine + L-Glutamate (R00578, EC 6.3.5.4). Catalysed by asparagine synthase (glutamine-hydrolysing): Asns (122121808).
- ITP <=> IDP. ITP + H2O <=> IDP + Orthophosphate (R00719, EC 3.6.1.5). Catalysed by apyrase: Entpd8, Entpd1, Entpd3.
- IDP <=> IMP. IDP + H2O <=> IMP + Orthophosphate (R00961, EC 3.6.1.5, 3.6.1.6, 3.6.1.64). Catalysed by apyrase: Entpd8, Entpd1, Entpd3; ectonucleoside triphosphate diphosphohydrolase 5/6: Entpd6, 122106476, Entpd5, 122121801; soluble calcium-activated nucleotidase 1: Cant1; ectonucleoside triphosphate diphosphohydrolase 4: Entpd4; U8 snoRNA-decapping enzyme: Nudt16 (122095738).
- ITP <=> IMP. ITP + H2O <=> IMP + Diphosphate (R00720, EC 3.6.1.66). Catalysed by XTP/dITP diphosphohydrolase: Itpa.
- ITP <=> IDP. ATP + IDP <=> ADP + ITP (R00722, EC 2.7.4.6). Catalysed by nucleoside-diphosphate kinase: Nme6, 122103199, Nme1, Nme7, Nme3; adenylate/nucleoside-diphosphate kinase: Ak9.
- Ethanol <=> Acetaldehyde. Ethanol + NADP+ <=> Acetaldehyde + NADPH + H+ (R00746, EC 1.1.1.2). Catalysed by alcohol dehydrogenase (NADP+): Akr1a1.
- Ethanol <=> Acetaldehyde. Ethanol + NAD+ <=> Acetaldehyde + NADH + H+ (R00754, EC 1.1.1.1). Catalysed by S-(hydroxymethyl)glutathione dehydrogenase / alcohol dehydrogenase: 122127177; alcohol dehydrogenase 1/7: Adh1c, 122127180; alcohol dehydrogenase 4: 122127174, 122127179.
- D-Sorbitol <=> D-Fructose. D-Sorbitol + NAD+ <=> D-Fructose + NADH + H+ (R00875, EC 1.1.1.14). Catalysed by L-iditol 2-dehydrogenase: Sord.

This pathway is Metabolic pathways - Dipodomys spectabilis (banner-tailed kangaroo rat).
KEGG pathway dsp01100
